Escherichia_coli (ChildrenGutMicrobialGEMs), a genome-scale metabolic model of Escherichia coli: subsystems with one or two reactions

1. rxn04713, EC 2.8.3.-
   Naphthyl-2-methyl-succinic acid + Succinyl-CoA ⇌ Succinate + Naphthyl-2-methyl-succinyl-CoA  (cytosol)
Subsystem: Naphthalene degradation

1. ATP:lipoate adenylyltransferase, EC 2.7.7.63
   H+ + ATP + Lipoate ⇌ PPi + Lipoyl-AMP  (cytosol)
Subsystem: Lipoic acid metabolism

1. 4-Nitrophenyl phosphate phosphohydrolase, EC 3.1.3.1
   H2O + 4-Nitrophenyl phosphate → H+ + Phosphate + PNP  (cytosol)
Subsystem: Aminobenzoate degradation

1. ATP:selenide, water phosphotransferase, EC 2.7.9.3
   ATP + H2O + Selenide ⇌ 2 H+ + Phosphate + AMP + Selenophosphate  (cytosol)
Subsystem: Selenocompound metabolism

1. Isochorismate pyruvate-hydrolase, EC 3.3.2.1
   H2O + Isochorismate → Pyruvate + 2,3-Dihydroxy-2,3-dihydrobenzoate  (cytosol)
2. 2,3-dihydro-2,3-dihydroxybenzoate:NAD+ oxidoreductase, EC 1.3.1.28
   NAD + 2,3-Dihydroxy-2,3-dihydrobenzoate → H+ + NADH + 2,3-Dihydroxybenzoate  (cytosol)
Subsystem: Biosynthesis of siderophore group nonribosomal peptides

1. L-Alanine racemase, EC 5.1.1.1
   L-Alanine ⇌ D-Alanine  (cytosol)
2. D-AlanineD-Alanine ligase (ADP-forming), EC 6.3.2.4
   ATP + 2 D-Alanine → H+ + ADP + Phosphate + Ala-Ala  (cytosol)
Subsystem: D-Alanine metabolism

1. Tyramine:oxygen oxidoreductase(deaminating)(flavin-containing), EC 1.4.3.21
   H2O + O2 + Tyramine → NH3 + H2O2 + 4-Hydroxyphenylacetaldehyde  (cytosol)
Subsystem: Tyrosine metabolism

1. myo-Inositol 4-phosphate phosphahydrolase, EC 3.1.3.25
   H2O + Inositol 4-phosphate → H+ + Phosphate + L-Inositol  (cytosol)
2. myo-Inositol 1-phosphate phosphahydrolase, EC 3.1.3.25
   H2O + Inositol 1-phosphate → H+ + Phosphate + L-Inositol  (cytosol)
Subsystem: Inositol phosphate metabolism

1. L-Aspartate 1-carboxy-lyase, EC 4.1.1.11
   H+ + L-Aspartate → CO2 + beta-Alanine  (cytosol)
2. Pantoate beta alanine ligase AMP forming, EC 6.3.2.1
   ATP + beta-Alanine + Pantoate → PPi + AMP + PAN  (cytosol)
Subsystem: beta-Alanine metabolism

1. ammonia:ferricytochrome-c oxidoreductase, EC 1.7.2.2
   2 H2O + NH3 + 6 Cytochrome c3+ ⇌ 8 H+ + Nitrite + 6 Cytochrome c2+  (cytosol)
2. carbamate hydro-lyase, EC 3.5.1.110
   2 H+ + Carbamate ⇌ CO2 + NH3  (cytosol)
   Genes: unknown gene
Subsystem: Nitrogen metabolism

1. Acetoacetate:CoA ligase (AMP-forming), EC 6.2.1.16
   H+ + ATP + CoA + Acetoacetate → PPi + AMP + Acetoacetyl-CoA  (cytosol)
2. Butanoyl-CoA:acetate CoA-transferase, EC 2.8.3.8
   Acetate + Butyryl-CoA ⇌ Acetyl-CoA + Butyrate  (cytosol)
Subsystem: Butanoate metabolism

1. D-Fructose 6-phosphate:D-glyceraldehyde-3-phosphate glycolaldehyde, EC 2.2.1.1
   Glyceraldehyde3-phosphate + D-fructose-6-phosphate ⇌ D-Xylulose5-phosphate + D-Erythrose4-phosphate  (cytosol)
2. Sedoheptulose 1,7-bisphosphate D-glyceraldehyde-3-phosphate-lyase, EC 4.1.2.-
   Sedoheptulose 1,7-bisphosphate ⇌ Glycerone-phosphate + D-Erythrose4-phosphate  (cytosol)
Subsystem: Carbon fixation in photosynthetic organisms

1. citrate hydro-lyase, EC 4.2.1.3
   Citrate ⇌ Isocitrate  (cytosol)
Subsystem: Carbon metabolism

1. FMNH2:NADP+ oxidoreductase, EC 1.5.1.-
   H+ + NADPH + FMN → NADP + FMNH2  (cytosol)
Subsystem: Butirosin and neomycin biosynthesis

1. 3 Hydroxybutanoate NAD oxidoreductase, EC 1.1.1.30
   NAD + (R)-3-Hydroxybutanoate ⇌ H+ + NADH + Acetoacetate  (cytosol)
Subsystem: Synthesis and degradation of ketone bodies

1. (5-Glutamyl)-peptide:amino-acid 5-glutamyltransferase, EC 2.3.2.2
   L-Glutamate + L-3-Cyanoalanine ⇌ H2O + gamma-Glutamyl-beta-cyanoalanine  (cytosol)
Subsystem: Cyanoamino acid metabolism

1. L-Tryotophan indole-lyase (deaminating), EC 4.1.99.1
   H2O + L-Tryptophan → Pyruvate + NH3 + indol  (cytosol)
Subsystem: Tryptophan metabolism

1. dTDP-4-amino-4,6-dideoxy-D-glucose:2-oxoglutarate aminotransferase, EC 2.6.1.33
   2-Oxoglutarate + dTDP-4-amino-4,6-dideoxy-D-glucose ⇌ L-Glutamate + dTDP-4-oxo-6-deoxy-D-glucose  (cytosol)
Subsystem: Polyketide sugar unit biosynthesis

1. Succinate:(acceptor) oxidoreductase, EC 1.3.99.1
   Fumarate + FADH2 → Succinate + FAD  (cytosol)
Subsystem: Carbon fixation pathways in prokaryotes

1. 2-Aminoadipate 6-semialdehyde, EC 1.4.1.18
   2-Aminoadipate 6-semialdehyde → H+ + H2O + delta1-Piperideine-6-L-carboxylate  (cytosol)
   Genes: unknown gene
Subsystem: Tropane, piperidine and pyridine alkaloid biosynthesis